beta-Alanine metabolism in an organism or community that the file does not name
Subsystem of Automatically generated from KEGG database (SysBioChalmers/RAVEN), a genome-scale metabolic model of an organism or community that the file does not name. It holds 37 reactions.

reaction | equation | compartment | EC | gene rule | PMID
R00489: L-aspartate 1-carboxy-lyase (beta-alanine-forming) | L-Aspartate <-> CO2 + beta-Alanine | several | 4.1.1.11, 4.1.1.15 | - | -
R00904: 3-aminopropanal:NAD+ oxidoreductase | H2O + NAD + 3-Aminopropanal <-> NADH + H+ + beta-Alanine | several | 1.2.1.3, 1.2.1.5, 1.2.1.19 | - | -
R00905: 3-ureidopropanoate amidohydrolase | H2O + 3-Ureidopropanoate <-> CO2 + NH3 + beta-Alanine | several | 3.5.1.6 | - | -
R00907: L-alanine:3-oxopropanoate aminotransferase | L-Alanine + 3-Oxopropanoate <-> Pyruvate + beta-Alanine | several | 2.6.1.18 | - | -
R00908: beta-alanine:2-oxoglutarate aminotransferase | 2-Oxoglutarate + beta-Alanine <-> L-Glutamate + 3-Oxopropanoate | several | 2.6.1.19, 2.6.1.55, 2.6.1.120 | - | -
R00705: 3-oxopropanoate:NAD+ oxidoreductase (decarboxylating, CoA-acetylating) | NAD + CoA + 3-Oxopropanoate <-> NADH + CO2 + Acetyl-CoA + H+ | several | 1.2.1.18, 1.2.1.27 | - | -
R00233: malonyl-CoA carboxy-lyase (acetyl-CoA-forming) | Malonyl-CoA <-> CO2 + Acetyl-CoA | several | 4.1.1.9 | - | -
R00706: 3-oxopropanoate:NADP+ oxidoreductase (decarboxylating, CoA-acetylating) | NADP + CoA + 3-Oxopropanoate <-> NADPH + CO2 + Acetyl-CoA + H+ | several | 1.2.1.18 | - | -
R00743: acetyl-CoA:malonate CoA-transferase | Acetyl-CoA + Malonate <-> Acetate + Malonyl-CoA | several | 2.8.3.3 | - | -
R01608: 3-hydroxypropanoate:NAD+ oxidoreductase | NAD + Hydracrylic acid <-> NADH + H+ + 3-Oxopropanoate | several | 1.1.1.59 | - | -
R01611: 3-oxopropanoate hydro-lyase | 3-Oxopropanoate <-> H2O + Propynoate | several | 4.2.1.27 | - | -
R00910: L-lysine:beta-alanine ligase (ADP-forming) | ATP + L-Lysine + beta-Alanine <-> ADP + Phosphate + beta-Alanyl-L-lysine | several | 6.3.2.11 | - | -
R00911: beta-alanyl-L-lysine hydrolase | H2O + beta-Alanyl-L-lysine <-> L-Lysine + beta-Alanine | several | 3.4.13.4 | - | -
R00912: L-arginine:beta-alanine ligase (ADP-forming) | ATP + L-Arginine + beta-Alanine <-> ADP + Phosphate + beta-Alanyl-L-arginine | several | 6.3.2.11 | - | -
R03935: beta-alanyl-L-arginine hydrolase | H2O + beta-Alanyl-L-arginine <-> beta-Alanine + 2-Amino-5-guanidinovaleric acid | several | 3.4.13.4 | - | -
R01164: L-histidine:beta-alanine ligase (ADP-forming) | ATP + beta-Alanine + L-Histidine <-> ADP + Phosphate + Carnosine | several | 6.3.2.11 | - | -
R01166: Nalpha-(beta-alanyl)-L-histidine hydrolase | H2O + Carnosine <-> beta-Alanine + L-Histidine | several | 3.4.13.18, 3.4.13.20 | - | -
R02473: (R)-pantoate:beta-alanine ligase (AMP-forming) | ATP + beta-Alanine + Pantoate <-> PPi + AMP + PAN | several | 6.3.2.1 | - | -
R03286: N(pi)-methyl-L-histidine:beta-alanine ligase (ADP-forming) | ATP + beta-Alanine + 1-Methylhistidine <-> ADP + Phosphate + Anserine | several | 6.3.2.11 | - | -
R03288: beta-alanyl-N(pi)-methyl-L-histidine hydrolase; | H2O + Anserine <-> beta-Alanine + 1-Methylhistidine | several | 3.4.13.5, 3.4.13.20 | - | -
R09379: (R)-4-phosphopantoate:beta-alanine ligase (AMP-forming) | ATP + beta-Alanine + (2R)-2-hydroxy-3,3-dimethyl-4-(phosphonatooxy)butanoate <-> PPi + AMP + 4-phosphopantothenate | several | 6.3.2.36 | - | -
R00909: N-acetyl-beta-alanine amidohydrolase | H2O + N-Acetyl-beta-alanine -> Acetate + beta-Alanine | several | 3.5.1.21 | - | -
R00977: 5,6-dihydrouracil:NAD+ oxidoreductase | NAD + Hydrouracil <-> NADH + H+ + Uracil | several | 1.3.1.1 | - | -
R00978: 5,6-dihydrouracil:NADP+ oxidoreductase | NADP + Hydrouracil <-> NADPH + H+ + Uracil | several | 1.3.1.2 | - | -
R01604: 3-oxopropanoate:NAD+ oxidoreductase | NADH + H+ + Malonate -> H2O + NAD + 3-Oxopropanoate | several | 1.2.1.15 | - | -
R01607: 3-oxopropanoate:NADP+ oxidoreductase | NADPH + H+ + Malonate -> H2O + NADP + 3-Oxopropanoate | several | 1.2.1.15 | - | -
R02269: 5,6-dihydrouracil amidohydrolase | H2O + Hydrouracil <-> 3-Ureidopropanoate | several | 3.5.2.2 | - | -
R03046: beta-alanyl-CoA ammonia-lyase (acryloyl-CoA-forming) | beta-Alanyl-CoA <-> NH3 + Acrylyl-CoA | several | 4.3.1.6 | - | -
R03045: 3-hydroxypropionyl-CoA hydro-lyase | 3-Hydroxypropanoyl-CoA <-> H2O + Acrylyl-CoA | several | 4.2.1.17, 4.2.1.116, 4.2.1.- | - | -
R04432: propanoyl-CoA:electron-transfer flavoprotein 2,3-oxidoreductase | Propionyl-CoA + Electron-transferring flavoprotein <-> Acrylyl-CoA + Reduced electron-transferring flavoprotein | several | 1.3.8.1 | - | -
R12356: propanoyl-CoA:oxygen 2-oxidoreductase | O2 + Propionyl-CoA <-> H2O2 + Acrylyl-CoA | several | 1.3.3.6 | - | -
R03158: rxn02261 | CoA + Hydracrylic acid <-> H2O + 3-Hydroxypropanoyl-CoA | several | 3.1.2.4 | - | -
R09076: spermidine:oxygen oxidoreductase (spermidine-forming) | H2O + O2 + Spermine <-> H2O2 + Spermidine + 3-Aminopropanal | several | 1.5.3.16, 1.5.3.17 | - | -
R01914: spermidine:(acceptor) oxidoreductase | H2O + O2 + Spermidine <-> H2O2 + 4-Aminobutanal + 1,3-Propanediamine | several | 1.5.3.14, 1.5.99.6 | - | -
R02549: 4-aminobutanal:NAD+ 1-oxidoreductase; | H2O + NAD + 4-Aminobutanal <-> NADH + H+ + GABA | several | 1.2.1.3, 1.2.1.19, 1.2.1.- | - | -
R03139: primary-amine oxidase | H2O + O2 + 1,3-Propanediamine <-> NH3 + H2O2 + 3-Aminopropanal | several | 1.4.3.21, 1.4.3.22 | - | -
R09077: spermidine:oxygen oxidoreductase (3-aminopropanal-forming) | H2O + O2 + Spermidine <-> H2O2 + Putrescine + 3-Aminopropanal | several | 1.5.3.17 | - | -